One subsystem of Lactobacillus vaginalis DSM 5837 = ATCC 49540 (Tjmoutinho/Lactobacillus), a genome-scale metabolic model of Limosilactobacillus vaginalis DSM 5837 = ATCC 49540: 11 reactions and 7 genes.
The model file names no subsystems; reactions are grouped by the subsystem or pathway that their identifiers have in BiGG, VMH, KEGG or MetaCyc, so a group may be only a fragment of its pathway.

1. 5-methyltetrahydrofolate:NADP+ oxidoreductase, EC 1.5.1.20
   NADP + 5-Methyltetrahydrofolate ⇌ NADPH + H+ + 5-10-Methylenetetrahydrofolate  (cytosol)
   Genes: 1423814_._6_._peg_._736

2. 5,10-methylenetetrahydrofolate:NADP+ oxidoreductase, EC 1.5.1.5
   NADP + 5-10-Methylenetetrahydrofolate ⇌ NADPH + 5-10-Methenyltetrahydrofolate  (cytosol)
   Genes: 1423814_._6_._peg_._1305 and 1423814_._6_._peg_._1305

3. 5,10-Methenyltetrahydrofolate 5-hydrolase(decyclizing), EC 3.5.4.9
   H2O + 5-10-Methenyltetrahydrofolate ⇌ H+ + 10-Formyltetrahydrofolate  (cytosol)
   Genes: 1423814_._6_._peg_._515 or (1423814_._6_._peg_._1305 and 1423814_._6_._peg_._1305)

4. Formate:tetrahydrofolate ligase (ADP-forming), EC 6.3.4.3
   ATP + Formate + Tetrahydrofolate ⇌ ADP + Phosphate + 10-Formyltetrahydrofolate  (cytosol)
   Genes: 1423814_._6_._peg_._515

5. rxn03005, EC 2.1.2.2
   2 H+ + Tetrahydrofolate + N-Formyl-GAR ⇌ H2O + 5-10-Methenyltetrahydrofolate + GAR  (cytosol)
   Genes: 1423814_._6_._peg_._620

6. S-Aminomethyldihydrolipoylprotein:(6S)-tetrahydrofolate aminomethyltransferase (ammonia-forming), EC 2.1.2.10
   H2O + 5-10-Methenyltetrahydrofolate ⇌ H+ + 5-Formyltetrahydrofolate  (cytosol)
   Genes: 1423814_._6_._peg_._620

7. 5-Formyltetrahydrofolate:L-glutamate N-formiminotransferase, EC 2.1.2.5
   L-Glutamate + 5-Formyltetrahydrofolate ⇌ H+ + Tetrahydrofolate + N-Formyl-L-glutamate  (cytosol)
   Genes: 1423814_._6_._peg_._1205

8. 5,6,7,8-Tetrahydrofolate:NADP+ oxidoreductase, EC 1.5.1.3
   NADP + Tetrahydrofolate ⇌ NADPH + H+ + Dihydrofolate  (cytosol)
   Genes: 1423814_._6_._peg_._1153

9. Dihydrofolate:NADP+ oxidoreductase, EC 1.5.1.3
   NADP + Dihydrofolate ⇌ NADPH + H+ + Folate  (cytosol)
   Genes: 1423814_._6_._peg_._1153

10. 5-Formyltetrahydrofolate cyclo-ligase (ADP-forming), EC 6.3.3.2
   ATP + 5-Formyltetrahydrofolate → ADP + Phosphate + 5-10-Methenyltetrahydrofolate  (cytosol)
   Genes: 1423814_._6_._peg_._1632

11. 5-methyltetrahydrofolate:NAD+ oxidoreductase, EC 1.5.1.20
   NAD + 5-Methyltetrahydrofolate ⇌ NADH + H+ + 5-10-Methylenetetrahydrofolate  (cytosol)
   Genes: 1423814_._6_._peg_._736

Subsystem: One carbon pool by folate